Organism: Bos taurus
Category: Metabolite Pathway / Metabolic
Propagated by homology from SMP0036619

## Steps
1. NADH + Dihydroxyacetone phosphate + Hydrogen Ion => NAD + Glycerol 3-phosphate; enzyme: Glycerol-3-phosphate dehydrogenase [NAD(+)], cytoplasmic (GPD1)
2. Docosanoyl-CoA + Glycerol 3-phosphate => Coenzyme A + LPA(22:0/0:0); enzyme: Dihydroxyacetone phosphate acyltransferase (GNPAT)
3. Transport: LPA(22:0/0:0) [Mitochondrial Outer Membrane] => LPA(22:0/0:0) [Endoplasmic Reticulum Membrane]
4. Isohexadecanoyl-CoA + LPA(22:0/0:0) => Coenzyme A + PA(22:0/i-16:0); enzyme: 1-acyl-sn-glycerol-3-phosphate acyltransferase alpha (AGPAT1)
5. Water + PA(22:0/i-16:0) => DG(22:0/i-16:0/0:0) + Phosphate; enzyme: Lipin 1 (LPIN1)
6. DG(22:0/i-16:0/0:0) + Isononadecanoyl-CoA => Coenzyme A + TG(22:0/i-16:0/i-19:0); enzyme: Diacylglycerol O-acyltransferase 1 (DGAT1)

## Linked pathways
Glycolysis via Dihydroxyacetone phosphate

## Proteins
Glycerol-3-phosphate dehydrogenase [NAD(+)], cytoplasmic (GPD1, Q5EA88); Dihydroxyacetone phosphate acyltransferase (GNPAT, A4IF87); Lipin 1 (LPIN1, E1BPE8); Diacylglycerol O-acyltransferase 1 (DGAT1, Q8MK44); 1-acyl-sn-glycerol-3-phosphate acyltransferase alpha (AGPAT1, Q95JH2)

## Metabolites
Coenzyme A; DG(22:0/i-16:0/0:0); Dihydroxyacetone phosphate; Docosanoyl-CoA; Glycerol 3-phosphate; Hydrogen Ion; Isohexadecanoyl-CoA; Isononadecanoyl-CoA; LPA(22:0/0:0); NAD; NADH; PA(22:0/i-16:0); Phosphate; TG(22:0/i-16:0/i-19:0); Water

## Summary
A triglyceride (TG, triacylglycerol, TAG, or triacylglyceride) is an ester derived from glycerol and three fatty acids. Triglycerides are the main constituents of body fat in humans and other animals, as well as vegetable fat. They are also present in the blood to enable the bidirectional transference of adipose fat and blood glucose from the liver, and are a major component of human skin oils (Wikipedia). De novo biosynthesis of triglycerides is also known as the phosphatidic acid pathway, and it is mainly associated with the liver and adipose tissue. All membrane-localized enzymes are coloured dark green in the image. First, dihydroxyacetone phosphate (or glycerone phosphate) from glycolysis is used by the cytosolic enzyme glycerol-3-phosphate dehydrogenase [NAD(+)] to synthesize sn-glycerol 3-phosphate. Second, the mitochondrial outer membrane enzyme glycerol-3-phosphate acyltransferase esterifies an acyl-group to the sn-1 position of sn-glycerol 3-phosphate to form 1-acyl-sn-glycerol 3-phosphate (lysophosphatidic acid or LPA). The next three steps are localized to the endoplasmic reticulum membrane. The enzyme 1-acyl-sn-glycerol-3-phosphate acyltransferase converts LPA into phosphatidic acid (1,2-diacyl-sn-glycerol 3-phosphate) by esterifying an acyl-group to the sn-2 position of the glycerol backbone. Next, magnesium-dependent phosphatidate phosphatase catalyzes the conversion of phosphatidic acid into diacylglycerol. Last, the enzyme diacylglycerol O-acyltransferase synthesizes triacylglycerol from diacylglycerol and a fatty acyl-CoA.

## References
PMID 8944226, PMID 16305752, PMID 11860120, PMID 19393038, PMID 11827942, PMID 12077321

Pathway: De Novo Triacylglycerol Biosynthesis TG(22:0/i-16:0/i-19:0) (SMP0110033, PW111076)